AGORA2 Roseburia inulinivorans DSM 16841: Bile acid metabolism
Organism: Roseburia inulinivorans DSM 16841
4 reactions and 3 genes.

1. Glycochenodeoxycholate hydrolysis by bile salt hydrolase (EC 3.5.1.24) (GCDCHOLBHSe)
   glycochenodeoxycholate + H2O → chenodeoxycholate + Glycine + H+  (extracellular space)
   Genes: 622312.4.242.peg or 622312.4.2562.peg or 622312.4.3730.peg

2. Glycocholate hydrolysis by bile salt hydrolase (EC 3.5.1.24) (GCHOLBHSe)
   glycocholate + H2O → Cholate + Glycine + H+  (extracellular space)
   Genes: 622312.4.242.peg or 622312.4.2562.peg or 622312.4.3730.peg

3. Taurochenodeoxycholate hydrolysis by bile salt hydrolase (EC 3.5.1.24, EC 3.5.1.74) (TCDCHOLBHSe)
   H2O + taurochenodeoxycholate → chenodeoxycholate + H+ + Taurine  (extracellular space)
   Genes: 622312.4.242.peg or 622312.4.2562.peg or 622312.4.3730.peg

4. Taurocholate hydrolysis by bile salt hydrolase (EC 3.5.1.24) (TCHOLBHSe)
   H2O + taurocholate → Cholate + H+ + Taurine  (extracellular space)
   Genes: 622312.4.242.peg or 622312.4.2562.peg or 622312.4.3730.peg